Biosynthesis of nucleotide sugars - Cyanistes caeruleus (blue tit)
KEGG pathway ccae01250
Organism: Cyanistes caeruleus (blue tit) (Eukaryotes > Animals > Birds > Passeriformes)
Genes are placed on KEGG's reference pathway by orthology. The organism may not use every step.
Class: Pathway map

[CMP-Neu5Ac/Neu5Gc biosynthesis, animals, UDP-GlcNAc => CMP-Neu5Ac => CMP-Neu5Gc (module M00955, complete in this genome)]
1. UDP-N-acetyl-alpha-D-glucosamine => N-Acetyl-D-mannosamine. UDP-N-acetyl-alpha-D-glucosamine + H2O <=> N-Acetyl-D-mannosamine + UDP (R00414, EC 3.2.1.183). Catalysed by bifunctional UDP-N-acetylglucosamine 2-epimerase / N-acetylmannosamine kinase: GNE (111940925).
2. N-Acetyl-D-mannosamine => N-Acetyl-D-mannosamine 6-phosphate. ATP + N-Acetyl-D-mannosamine <=> ADP + N-Acetyl-D-mannosamine 6-phosphate (R02705, EC 2.7.1.60). Catalysed by bifunctional UDP-N-acetylglucosamine 2-epimerase / N-acetylmannosamine kinase: GNE.
3. N-Acetyl-D-mannosamine 6-phosphate => N-Acetylneuraminate 9-phosphate. N-Acetylneuraminate 9-phosphate + Orthophosphate <=> N-Acetyl-D-mannosamine 6-phosphate + Phosphoenolpyruvate + H2O (R04435, EC 2.5.1.56, 2.5.1.57). Catalysed by sialic acid synthase: NANS (111940921).
4. N-Acetylneuraminate 9-phosphate => N-Acetylneuraminate. N-Acetylneuraminate 9-phosphate + H2O <=> N-Acetylneuraminate + Orthophosphate (R01805, EC 3.1.3.29). Catalysed by N-acylneuraminate-9-phosphatase: NANP (111926976).
5. N-Acetylneuraminate <=> CMP-N-acetylneuraminate. CTP + N-Acetylneuraminate <=> Diphosphate + CMP-N-acetylneuraminate (R01117, EC 2.7.7.43). Catalysed by N-acylneuraminate/3-deoxy-D-glycero-D-galacto-nononate cytidylyltransferase: CMAS (111929504).
6. CMP-N-acetylneuraminate <=> CMP-N-glycoloylneuraminate. Reaction R01115. No gene is listed for this step.

[UDP-GlcNAc biosynthesis, eukaryotes, Fru-6P => UDP-GlcNAc (module M00892, complete in this genome)]
1. D-Fructose 6-phosphate => D-Glucosamine 6-phosphate. L-Glutamine + D-Fructose 6-phosphate <=> L-Glutamate + D-Glucosamine 6-phosphate (R00768, EC 2.6.1.16). Catalysed by glutamine---fructose-6-phosphate transaminase (isomerizing): GFPT2 (111935561), GFPT1 (111938895).
2. D-Glucosamine 6-phosphate => N-Acetyl-D-glucosamine 6-phosphate. Acetyl-CoA + D-Glucosamine 6-phosphate <=> CoA + N-Acetyl-D-glucosamine 6-phosphate (R02058, EC 2.3.1.4). Catalysed by glucosamine-phosphate N-acetyltransferase: GNPNAT1 (111929658).
3. N-Acetyl-D-glucosamine 6-phosphate <=> N-Acetyl-alpha-D-glucosamine 1-phosphate (R08193, EC 5.4.2.3). Catalysed by phosphoacetylglucosamine mutase: PGM3 (111925777).
4. N-Acetyl-alpha-D-glucosamine 1-phosphate => UDP-N-acetyl-alpha-D-glucosamine. UTP + N-Acetyl-alpha-D-glucosamine 1-phosphate <=> Diphosphate + UDP-N-acetyl-alpha-D-glucosamine (R00416, EC 2.7.7.23). Catalysed by UDP-N-acetylglucosamine/UDP-N-acetylgalactosamine diphosphorylase: UAP1 (111932511), UAP1L1 (111936882).

[UDP-Glc biosynthesis, Glc => UDP-Glc (module M00549, complete in this genome)]
1. alpha-D-Glucose => alpha-D-Glucose 6-phosphate. ATP + alpha-D-Glucose <=> ADP + alpha-D-Glucose 6-phosphate (R01786, EC 2.7.1.1, 2.7.1.2). Catalysed by hexokinase: 111931491, HK1 (111931492), HK3 (111935460), 111938897; glucokinase: GCK (111938902).
2. alpha-D-Glucose 6-phosphate => D-Glucose 1-phosphate. D-Glucose 1-phosphate <=> alpha-D-Glucose 6-phosphate (R00959, EC 5.4.2.2). Catalysed by phosphoglucomutase: PGM1 (111932973); phosphoglucomutase / phosphopentomutase: PGM2 (111928110).
3. D-Glucose 1-phosphate => UDP-glucose. UTP + D-Glucose 1-phosphate <=> Diphosphate + UDP-glucose (R00289, EC 2.7.7.9). Catalysed by UTP--glucose-1-phosphate uridylyltransferase: UGP2 (111926536).

[GDP-Man biosynthesis, Man => GDP-Man (module M01015, complete in this genome)]
1. D-Mannose => D-Mannose 6-phosphate. ATP + D-Mannose <=> ADP + D-Mannose 6-phosphate (R01326, EC 2.7.1.1). Catalysed by hexokinase: 111931491, HK1, HK3, 111938897.
2. D-Mannose 6-phosphate <=> D-Mannose 1-phosphate (R01818, EC 5.4.2.8). Catalysed by phosphomannomutase: PMM1 (111934484), PMM2 (111936255).
3. D-Mannose 1-phosphate => GDP-mannose. GTP + D-Mannose 1-phosphate <=> Diphosphate + GDP-mannose (R00885, EC 2.7.7.13). Catalysed by mannose-1-phosphate guanylyltransferase: GMPPB (111935209), GMPPA (111943120).

[UDP-Gal biosynthesis, Gal => UDP-Gal (module M00554, complete in this genome)]
1. alpha-D-Galactose => alpha-D-Galactose 1-phosphate. ATP + alpha-D-Galactose <=> ADP + alpha-D-Galactose 1-phosphate (R01092, EC 2.7.1.6). Catalysed by galactokinase: GALK1 (111937545).
2. alpha-D-Galactose 1-phosphate => UDP-alpha-D-galactose. UDP-glucose + alpha-D-Galactose 1-phosphate <=> D-Glucose 1-phosphate + UDP-alpha-D-galactose (R00955, EC 2.7.7.12). Catalysed by UDPglucose--hexose-1-phosphate uridylyltransferase: GALT (111941112).

[GDP-L-Fuc biosynthesis, GDP-Man => GDP-L-Fuc (module M01016, complete in this genome)]
1. GDP-mannose => GDP-4-dehydro-6-deoxy-D-mannose. GDP-mannose <=> GDP-4-dehydro-6-deoxy-D-mannose + H2O (R00888, EC 4.2.1.47). Catalysed by GDPmannose 4,6-dehydratase: GMDS (111923842).
2. GDP-4-dehydro-6-deoxy-D-mannose => GDP-L-fucose. GDP-L-fucose + NADP+ <=> GDP-4-dehydro-6-deoxy-D-mannose + NADPH + H+ (R05692, EC 1.1.1.271). Catalysed by GDP-L-fucose synthase: GFUS (111925211), 111942447.

[GDP-L-Fuc biosynthesis, L-Fuc => GDP-L-Fuc (module M01001, complete in this genome)]
1. L-Fucose => L-Fucose 1-phosphate. ATP + L-Fucose <=> ADP + L-Fucose 1-phosphate (R03161, EC 2.7.1.52). Catalysed by fucokinase: FCSK (111934535).
2. L-Fucose 1-phosphate => GDP-L-fucose. GTP + L-Fucose 1-phosphate <=> Diphosphate + GDP-L-fucose (R01951, EC 2.7.7.30). Catalysed by fucose-1-phosphate guanylyltransferase: FPGT (111932878).

[UDP-Xyl/L-Ara biosynthesis, UDP-Glc => UDP-Xyl => UDP-L-Ala (module M00997, partly present)]
1. UDP-glucose => UDP-glucuronate. UDP-glucose + H2O + 2 NAD+ <=> UDP-glucuronate + 2 NADH + 2 H+ (R00286, EC 1.1.1.22). Catalysed by UDPglucose 6-dehydrogenase: UGDH (111922020).
2. UDP-glucuronate => UDP-D-xylose. UDP-glucuronate <=> UDP-D-xylose + CO2 (R01384, EC 4.1.1.35). Catalysed by UDP-glucuronate decarboxylase: UXS1 (111922684).
3. UDP-D-xylose <=> UDP-L-arabinose. Reaction R01473. No gene is listed for this step.

[Further reactions]
  dTDP-glucose => dTDP-4-oxo-6-deoxy-D-glucose. dTDP-glucose <=> dTDP-4-oxo-6-deoxy-D-glucose + H2O (R06513, EC 4.2.1.46). Catalysed by dTDP-glucose 4,6-dehydratase: TGDS (111944385).
  D-Fructose 6-phosphate <=> D-Mannose 6-phosphate. D-Mannose 6-phosphate <=> D-Fructose 6-phosphate (R00772, EC 5.3.1.8). Catalysed by mannose-6-phosphate isomerase: MPI (111934273).
  N-Acetyl-alpha-D-galactosamine 1-phosphate => UDP-N-acetyl-D-galactosamine. UTP + N-Acetyl-alpha-D-galactosamine 1-phosphate <=> Diphosphate + UDP-N-acetyl-D-galactosamine (R10183, EC 2.7.7.83). Catalysed by UDP-N-acetylglucosamine/UDP-N-acetylgalactosamine diphosphorylase: UAP1, UAP1L1.
  D-Mannose 6-phosphate => 3-Deoxy-D-glycero-D-galacto-non-2-ulopyranosonate 9-phosphate. Phosphoenolpyruvate + D-Mannose 6-phosphate + H2O <=> 3-Deoxy-D-glycero-D-galacto-non-2-ulopyranosonate 9-phosphate + Orthophosphate (R11439, EC 2.5.1.132). Catalysed by sialic acid synthase: NANS.
  3-Deoxy-D-glycero-D-galacto-non-2-ulopyranosonate => CMP-3-deoxy-D-glycero-D-galacto-non-2-ulopyranosonate. CTP + 3-Deoxy-D-glycero-D-galacto-non-2-ulopyranosonate <=> Diphosphate + CMP-3-deoxy-D-glycero-D-galacto-non-2-ulopyranosonate (R11441, EC 2.7.7.92). Catalysed by N-acylneuraminate/3-deoxy-D-glycero-D-galacto-nononate cytidylyltransferase: CMAS.
  UDP-glucose <=> UDP-alpha-D-galactose (R00291, EC 5.1.3.2). Catalysed by UDP-glucose 4-epimerase: GALE (111939200).
  alpha-D-Glucose 6-phosphate <=> D-Fructose 6-phosphate (R13199, EC 5.3.1.9). Catalysed by glucose-6-phosphate isomerase: GPI (111934789).
  D-Fructose => D-Fructose 6-phosphate. ATP + D-Fructose <=> ADP + D-Fructose 6-phosphate (R00760, EC 2.7.1.1). Catalysed by hexokinase: 111931491, HK1, HK3, 111938897.
  D-Glucosamine => D-Glucosamine 6-phosphate. ATP + D-Glucosamine <=> ADP + D-Glucosamine 6-phosphate (R01961, EC 2.7.1.1). Catalysed by hexokinase: 111931491, HK1, HK3, 111938897.
  N-Acetyl-D-galactosamine => N-Acetyl-alpha-D-galactosamine 1-phosphate. N-Acetyl-D-galactosamine + ATP <=> N-Acetyl-alpha-D-galactosamine 1-phosphate + ADP (R08967, EC 2.7.1.157). Catalysed by N-acetylgalactosamine kinase: GALK2 (111934110).

[Modules complete in this genome]
  UDP-Glc biosynthesis, Glc => UDP-Glc (M00549)
  UDP-Gal biosynthesis, Gal => UDP-Gal (M00554)
  UDP-GlcNAc biosynthesis, eukaryotes, Fru-6P => UDP-GlcNAc (M00892)
  CMP-Neu5Ac/Neu5Gc biosynthesis, animals, UDP-GlcNAc => CMP-Neu5Ac => CMP-Neu5Gc (M00955)
  GDP-L-Fuc biosynthesis, GDP-Man => GDP-L-Fuc (M01016)
  GDP-Man biosynthesis, Man => GDP-Man (M01015)
  GDP-L-Fuc biosynthesis, L-Fuc => GDP-L-Fuc (M01001)
  GDP-Man biosynthesis, Fru-6P => GDP-Man (M01000)
